Amino Acid Metabolism in an organism or community that the file does not name
Subsystem of JX_bin_36_pep (JianfengLiu1/Biohydrogen_GEMs_iMeta), a genome-scale metabolic model of an organism or community that the file does not name. It holds 12 reactions and 9 genes.
The model file names no subsystems; reactions are grouped by the subsystem or pathway that their identifiers have in BiGG, VMH, KEGG or MetaCyc, so a group may be only a fragment of its pathway.

1. O3-Acetyl-L-serine acetate-lyase (adding hydrogen sulfide)
   O-Acetyl-L-serine + Reduced thioredoxin + Thiosulfate => Acetate + L-Cysteine + Sulfite + Oxidized thioredoxin + H+  (cytosol)
   Genes: JX_bin_36_GM000661

2. Carbamoyl-phosphate synthase (glutamine-hydrolysing)
   2 ATP + L-Glutamine + H2O + Bicarbonate => 2 ADP + Carbamoyl phosphate + L-Glutamate + 2 H+ + Phosphate  (cytosol)
   Genes: JX_bin_36_GM000976 and JX_bin_36_GM000977

3. Ornithine carbamoyltransferase
   Carbamoyl phosphate + Ornithine <=> L-Citrulline + H+ + Phosphate  (cytosol)
   Genes: JX_bin_36_GM001626

4. Ornithine transacetylase, EC 2.3.1.35
   N2-Acetyl-L-ornithine + L-Glutamate <=> N-Acetyl-L-glutamate + Ornithine  (cytosol)
   Genes: JX_bin_36_GM001123

5. Carboxyspermidine dehydrogenase, EC 1.5.1.43
   L-Aspartate 4-semialdehyde + H+ + Nicotinamide adenine dinucleotide phosphate - reduced + Putrescine => Carboxyspermidine + H2O + Nicotinamide adenine dinucleotide phosphate  (cytosol)
   Genes: JX_bin_36_GM001732

6. Carboxynorspermidine decarboxylase, EC 4.1.1.96
   Carboxyspermidine + H+ => CO2 + Spermidine  (cytosol)
   Genes: JX_bin_36_GM001731

7. LL-diaminopimelate aminotransferase, EC 2.6.1.83
   LL-2,6-Diaminoheptanedioate + 2-Oxoglutarate => L-Glutamate + H2O + H+ + 2,3,4,5-Tetrahydrodipicolinate  (cytosol)
   Genes: JX_bin_36_GM000264

8. 5-methyltetrahydropteroyltriglutamate methyltransferase
   S-Adenosyl-L-homocysteine + H+ + 5 Methyltetrahydropteroyltri L glutamate C25H36N8O12 <=> S-Adenosyl-L-methionine + Tetrahydropteroyltri L glutamate C24H34N8O12  (cytosol)

9. Pyridoxal-5-phosphate synthase
   Glyceraldehyde 3-phosphate + L-Glutamine + D-Ribulose 5-phosphate => L-Glutamate + 3 H2O + H+ + Phosphate + Pyridoxal 5'-phosphate  (cytosol)

10. Phospho-threonine phosphatase
   H2O + L-Threonine O-3-phosphate <=> Phosphate + L-Threonine  (cytosol)
   Genes: JX_bin_36_GM001236

11. Phosphoserine:homoserine phosphotransferase
   L-Homoserine + O-Phospho-L-serine => O-Phospho-L-homoserine + L-Serine  (cytosol)

12. Phenylpyruvate oxidation chemical
   O2 + Phenylpyruvate => Benzaldehyde + H+ + Oxalate  (cytosol)